Methane metabolism in Helicobacter pylori oki154
Subsystem of 1382923.3 (emmamglass/PATHGENN), a genome-scale metabolic model of Helicobacter pylori oki154. It holds 5 reactions and 5 genes.
The model file names no subsystems; reactions are grouped by the subsystem or pathway that their identifiers have in BiGG, VMH, KEGG or MetaCyc, so a group may be only a fragment of its pathway.
Identifiers like des:DSOUD_3426 are KEGG genes, often of other species, which seem to stand in for this genome's matching genes.

- NADP + Formate → NADPH + CO2 in the cytosol. Formate dehydrogenase (NADP+) (EC 1.17.1.10, 1.2.1.43), encoded by des:DSOUD_3426.
- Coenzyme F420 + H+ + H2 ⇌ Reduced coenzyme F420 in the cytosol. Hydrogen:Coenzyme F420 Oxidoreductase (EC 1.12.98.1), encoded by mvo:Mvol_0588.
- H4MPT + L-Serine ⇌ 5,10-Methylenetetrahydromethanopterin + H2O + Glycine in the cytosol. 5,10-methylenetetrahydromethanopterin:glycine hydroxymethyltransferase (EC 2.1.2.-, 2.1.2.1), encoded by hpye:HPOKI154_00995.
- Glycerone-phosphate + Glyceraldehyde3-phosphate ⇌ D-fructose-1,6-bisphosphate in the cytosol. Fructose-Bisphosphate Aldolase, Putative (EC 4.1.2.13), encoded by hhp:HPSH112_00860.
- D-fructose-1,6-bisphosphate + H2O ⇌ Phosphate + D-fructose-6-phosphate in the cytosol. Fructose-1,6-Bisphosphatase, Putative / D-Fructose-1,6-Bisphosphate 1-Phosphohydrolase, Putative / Fbpase, Putative (EC 3.1.3.11), encoded by hpye:HPOKI154_07770.